A KEGG organism pathway
Organism: Corynebacterium pseudotuberculosis C231 (Prokaryotes > Bacteria > Actinomycetota > Corynebacterium)
Derived from the reference map by orthology, which does not show that the pathway is active here.

Reaction sequence 1:
(1) D-Fructose 6-phosphate <=> D-Mannose 6-phosphate. D-Mannose 6-phosphate <=> D-Fructose 6-phosphate (R00772, EC 5.3.1.8). Catalysed by mannose-6-phosphate isomerase: manA (CPC231_02570).
(2) D-Mannose 6-phosphate <=> D-Mannose 1-phosphate (R01818, EC 5.4.2.8). Catalysed by phosphomannomutase: CPC231_02390, CPC231_00850, CPC231_02560.
(3) D-Mannose 1-phosphate => GDP-mannose. GTP + D-Mannose 1-phosphate <=> Diphosphate + GDP-mannose (R00885, EC 2.7.7.13). Catalysed by mannose-1-phosphate guanylyltransferase: CPC231_02535.

Further reactions:
  D-Fructose 6-phosphate => D-Fructose 1,6-bisphosphate. ATP + D-Fructose 6-phosphate <=> ADP + D-Fructose 1,6-bisphosphate (R00756, EC 2.7.1.11). Catalysed by ATP-dependent phosphofructokinase / diphosphate-dependent phosphofructokinase: CPC231_04420.
  D-Fructose 1,6-bisphosphate => D-Fructose 6-phosphate. D-Fructose 1,6-bisphosphate + H2O <=> D-Fructose 6-phosphate + Orthophosphate (R00762, EC 3.1.3.11). Catalysed by fructose-1,6-bisphosphatase II: glpX (CPC231_03710).
  D-Fructose 6-phosphate <=> D-Fructose 1,6-bisphosphate. Diphosphate + D-Fructose 6-phosphate <=> Orthophosphate + D-Fructose 1,6-bisphosphate (R00764, EC 2.7.1.90). Catalysed by ATP-dependent phosphofructokinase / diphosphate-dependent phosphofructokinase: CPC231_04420.
  D-Fructose 1,6-bisphosphate <=> D-Glyceraldehyde 3-phosphate. D-Fructose 1,6-bisphosphate <=> Glycerone phosphate + D-Glyceraldehyde 3-phosphate (R01068, EC 4.1.2.13). Catalysed by fructose-bisphosphate aldolase, class II: fbaA (CPC231_09410).
  D-Glyceraldehyde 3-phosphate <=> Glycerone phosphate (R01015, EC 5.3.1.1). Catalysed by triosephosphate isomerase (TIM): CPC231_05580.
  D-Fructose 1-phosphate <=> Glycerone phosphate + D-Glyceraldehyde (R02568, EC 4.1.2.13). Catalysed by fructose-bisphosphate aldolase, class II: fbaA.
  D-Fructose 1-phosphate => D-Fructose 1,6-bisphosphate. ATP + D-Fructose 1-phosphate <=> ADP + D-Fructose 1,6-bisphosphate (R13203, EC 2.7.1.56). Catalysed by 1-phosphofructokinase: CPC231_06235.
  D-Fructose => D-Fructose 1-phosphate. Protein N(pi)-phospho-L-histidine + D-Fructose <=> Protein histidine + D-Fructose 1-phosphate (R03232, EC 2.7.1.202). Catalysed by fructose PTS system EIIBC or EIIC component: CPC231_06240.
  D-Mannose => D-Mannose 6-phosphate. Protein N(pi)-phospho-L-histidine + D-Mannose <=> Protein histidine + D-Mannose 6-phosphate (R02630, EC 2.7.1.191). Catalysed by mannose PTS system EIIBCA component: CPC231_06670.
  D-Allose 6-phosphate <=> D-Allulose 6-phosphate (R09030, EC 5.3.1.6). Catalysed by ribose 5-phosphate isomerase B: CPC231_08090.

This pathway is Fructose and mannose metabolism - Corynebacterium pseudotuberculosis C231.
KEGG pathway cpq00051
Class: Metabolism > Carbohydrate metabolism

Modules complete in this genome:
  GDP-Man biosynthesis, Fru-6P => GDP-Man (M01000)
